AGORA2 Mycobacterium abscessus 5S 1212: Reactions with no subsystem
Organism: Mycobacterium abscessus 5S 1212
1 reaction.

1. bio1
   0.0079397 10-Formyltetrahydrofolate + 0.0079397 2-Demethylmenaquinone 8 + 0.0079397 5-Methyltetrahydrofolate + 0.0079397 acyl carrier protein + 0.0018061 Peptidoglycan polymer (n subunits) + 0.0079397 Adenosylcobalamin + 0.0018061 Anteisoheptadecanoyllipoteichoic acid (n=24), linked, unsubstituted + 0.0018061 Anteisoheptadecanoyllipoteichoic acid (n=24), linked, N-acetyl-D-glucosamine + 0.0018061 Anteisoheptadecanoyllipoteichoic acid (n=24), linked, D-alanine substituted + 0.0018061 Anteisoheptadecanoyllipoteichoic acid (n=24), linked, glucose substituted + 0.26756 L-alanine + 0.0079397 S-Adenosyl-L-methionine + 0.1934 L-arginine + 0.14833 L-asparagine + 0.14833 L-aspartate + 41.2914 ATP + 0.0079397 calcium(2+) + 0.0079397 Chloride + 0.0085871 cardiolipin (tetraoctadecanoyl, n-C18:0) + 0.0085871 cardiolipin (14-methyl-hexadecanoyl, anteiso-C17) + 0.0085871 cardiolipin (15-methyl-hexadecanoyl, iso-C17) + 0.0079397 CoA + 0.0079397 Co2+ + 0.026124 CTP + 0.0079397 Cu2+ + 0.056954 L-cysteine + 0.009673 dATP + 0.017196 dCTP + 0.017196 dGTP + DNA replication + 0.009673 dTTP + 0.0079397 FAD + 0.0079397 Fe2+ + 0.0079397 Fe3+ + 0.261 L-glutamine + 0.261 L-glutamate + 0.40933 Glycine + 0.0018061 glycerol teichoic acid (n=45), linked, unsubstituted + 0.0018061 glycerol teichoic acid (n=45), linked, D-ala substituted + 0.0018061 glycerol teichoic acid (n=45), linked, glucose substituted + 0.0079397 Reduced glutathione + 0.042403 GTP + 41.257 H+ + 0.081948 L-histidine + 0.0018061 Isoheptadecanoyllipoteichoic acid (n=24), linked, unsubstituted + 0.0018061 Isoheptadecanoyllipoteichoic acid (n=24), linked, N-acetyl-D-glucosamine + 0.0018061 Isoheptadecanoyllipoteichoic acid (n=24), linked, D-alanine substituted + 0.0018061 Isoheptadecanoyllipoteichoic acid (n=24), linked, glucose substituted + 0.27043 L-isoleucine + 0.0079397 potassium + 0.34746 L-leucine + 0.3237 L-lysine + 0.1135 L-methionine + 0.0079397 magnesium + 0.0079397 Mn2+ + 0.0079397 Menaquinone 8 + 0.0079397 NAD+ + 0.0079397 NADP+ + 0.0085871 phosphatidylethanolamine (dioctadecanoyl, n-C18:0) + 0.0085871 Phosphatidylethanolamine (14-methyl-hexadecanoyl, anteiso-C17) + 0.0085871 Phosphatidylethanolamine (15-methyl-hexadecanoyl, iso-C17) + 0.0085871 Phosphatidylglycerol (dioctadecanoyl, n-C18:0) + 0.0085871 Phosphatidylglycerol (14-methyl-hexadecanoyl, anteiso-C17) + 0.0085871 Phosphatidylglycerol (15-methyl-hexadecanoyl, iso-C17) + 0.17619 L-phenylalanine + 0.0079397 Protoheme + 0.16103 L-proline + Protein biosynthesis + 0.0079397 Putrescine + 0.0079397 Pyridoxal 5-phosphate + 0.0079397 Ubiquinone-8 + 0.0079397 Riboflavin + RNA transcription + 0.21675 L-serine + 0.0079397 Siroheme + 0.0079397 sulfate + 0.0079397 Spermidine + 0.0018061 Stearoyllipoteichoic acid (n=24), linked, unsubstituted + 0.0018061 Stearoyllipoteichoic acid (n=24), linked, N-acetyl-D-glucosamine + 0.0018061 Stearoyllipoteichoic acid (n=24), linked, D-alanine substituted + 0.0018061 Stearoyllipoteichoic acid (n=24), linked, glucose substituted + 0.0018061 minor teichoic acid (acetylgalactosamine glucose phosphate, n=30) + 0.0079397 5,6,7,8-Tetrahydrofolate + 0.0079397 Thiamine diphosphate + 0.18684 L-threonine + 0.054496 L-tryptophan + 0.11104 L-tyrosine + 0.0018061 Undecaprenyl diphosphate + 0.028225 UTP + 0.30772 L-valine + 0.0079397 Zinc → 0.0072242 Peptidoglycan polymer (n-1 subunits) + 41.257 ADP + 0.0079397 apoprotein + Produced biomass + 0.0079397 Cobinamide + 0.0079397 5,6-Dimethylbenzimidazole + 45.354 H2O + 41.2491 phosphate + 0.18488 Diphosphate  (cytoplasm)